One subsystem of modelKMX_SOD (edkerk/pcSecYeastSpecies), a genome-scale metabolic model of an organism or community that the file does not name: 21468 reactions and 269 genes (part 92 of 97).
The model file names no subsystems; reactions are grouped by the subsystem or pathway that their identifiers have in BiGG, VMH, KEGG or MetaCyc, so a group may be only a fragment of its pathway.

19700. symport: H+, pyridoxal [e]=>[c]
   H+ [extracellular] + pyridoxine [extracellular] => H+ [cytoplasm] + pyridoxine [cytoplasm]
   Genes: KLMA_10836

19701. antiport: H+ vs pyridoxine [e]<=>[c]
   H+ [extracellular] + pyridoxine [cytoplasm] => H+ [cytoplasm] + pyridoxine [extracellular]
   Genes: KLMA_80071

19702. symport: H+, pyridoxal [e]=>[c]
   H+ [extracellular] + pyridoxine [extracellular] => H+ [cytoplasm] + pyridoxine [cytoplasm]
   Genes: KLMA_70007

19703. antiport: H+ vs pyridoxine [e]<=>[c]
   H+ [extracellular] + pyridoxine [cytoplasm] => H+ [cytoplasm] + pyridoxine [extracellular]
   Genes: KLMA_40096

19704. symport: H+, pyridoxal [e]=>[c]
   H+ [extracellular] + pyridoxine [extracellular] => H+ [cytoplasm] + pyridoxine [cytoplasm]
   Genes: KLMA_70186

19705. antiport: H+ vs pyridoxine [e]<=>[c]
   H+ [extracellular] + pyridoxine [cytoplasm] => H+ [cytoplasm] + pyridoxine [extracellular]
   Genes: KLMA_20544

19706. symport: H+, pyridoxal [e]=>[c]
   H+ [extracellular] + pyridoxine [extracellular] => H+ [cytoplasm] + pyridoxine [cytoplasm]
   Genes: KLMA_70462

19707. symport: H+, pyridoxal [e]=>[c]
   H+ [extracellular] + pyridoxine [extracellular] => H+ [cytoplasm] + pyridoxine [cytoplasm]
   Genes: KLMA_80427

19708. symport: H+, pyridoxal [e]=>[c]
   H+ [extracellular] + pyridoxine [extracellular] => H+ [cytoplasm] + pyridoxine [cytoplasm]
   Genes: KLMA_20490

19709. antiport: H+ vs pyridoxine [e]<=>[c]
   H+ [cytoplasm] + pyridoxine [extracellular] => H+ [extracellular] + pyridoxine [cytoplasm]
   Genes: KLMA_80071

19710. antiport: H+ vs pyridoxine [e]<=>[c]
   H+ [cytoplasm] + pyridoxine [extracellular] => H+ [extracellular] + pyridoxine [cytoplasm]
   Genes: KLMA_40096

19711. antiport: H+ vs pyridoxine [e]<=>[c]
   H+ [cytoplasm] + pyridoxine [extracellular] => H+ [extracellular] + pyridoxine [cytoplasm]
   Genes: KLMA_20544

19712. symport: H+, pyruvate [c]<=>[m]
   H+ [cytoplasm] + pyruvate [cytoplasm] => H+ [mitochondrion] + pyruvate [mitochondrion]
   Genes: KLMA_60370

19713. symport: H+, pyruvate [c]<=>[m]
   H+ [mitochondrion] + pyruvate [mitochondrion] => H+ [cytoplasm] + pyruvate [cytoplasm]
   Genes: KLMA_60370

19714. symport: H+, pyruvate [e]<=>[c]
   H+ [cytoplasm] + pyruvate [cytoplasm] => H+ [extracellular] + pyruvate [extracellular]
   Genes: KLMA_20258

19715. symport: H+, pyruvate [e]<=>[c]
   H+ [extracellular] + pyruvate [extracellular] => H+ [cytoplasm] + pyruvate [cytoplasm]
   Genes: KLMA_20258

19716. symport: H+, pyruvate [e]<=>[c]
   H+ [cytoplasm] + pyruvate [cytoplasm] => H+ [extracellular] + pyruvate [extracellular]
   Genes: KLMA_60073

19717. symport: H+, pyruvate [e]<=>[c]
   H+ [extracellular] + pyruvate [extracellular] => H+ [cytoplasm] + pyruvate [cytoplasm]
   Genes: KLMA_60073

19718. symport: H+, pyruvate [e]<=>[c]
   H+ [cytoplasm] + pyruvate [cytoplasm] => H+ [extracellular] + pyruvate [extracellular]
   Genes: KLMA_10295

19719. symport: H+, pyruvate [e]<=>[c]
   H+ [extracellular] + pyruvate [extracellular] => H+ [cytoplasm] + pyruvate [cytoplasm]
   Genes: KLMA_10295

19720. symport: H+, pyruvate [e]<=>[c]
   H+ [cytoplasm] + pyruvate [cytoplasm] => H+ [extracellular] + pyruvate [extracellular]
   Genes: KLMA_30310

19721. symport: H+, pyruvate [e]<=>[c]
   H+ [extracellular] + pyruvate [extracellular] => H+ [cytoplasm] + pyruvate [cytoplasm]
   Genes: KLMA_30310

19722. symport: H+, pyruvate [e]<=>[c]
   H+ [cytoplasm] + pyruvate [cytoplasm] => H+ [extracellular] + pyruvate [extracellular]
   Genes: KLMA_70459

19723. symport: H+, pyruvate [e]<=>[c]
   H+ [extracellular] + pyruvate [extracellular] => H+ [cytoplasm] + pyruvate [cytoplasm]
   Genes: KLMA_70459

19724. diffusion: pyruvate [e]<=>[c]
   pyruvate [cytoplasm] => pyruvate [extracellular]
   Genes: KLMA_20691

19725. diffusion: pyruvate [e]<=>[c]
   pyruvate [extracellular] => pyruvate [cytoplasm]
   Genes: KLMA_20691

19726. diffusion: pyruvate [e]<=>[c]
   pyruvate [cytoplasm] => pyruvate [extracellular]
   Genes: KLMA_60040

19727. diffusion: pyruvate [e]<=>[c]
   pyruvate [extracellular] => pyruvate [cytoplasm]
   Genes: KLMA_60040

19728. diffusion: pyruvate [e]<=>[c]
   pyruvate [cytoplasm] => pyruvate [extracellular]
   Genes: KLMA_20459

19729. diffusion: pyruvate [e]<=>[c]
   pyruvate [extracellular] => pyruvate [cytoplasm]
   Genes: KLMA_20459

19730. diffusion: pyruvate [e]<=>[c]
   pyruvate [cytoplasm] => pyruvate [extracellular]
   Genes: KLMA_80367

19731. diffusion: pyruvate [e]<=>[c]
   pyruvate [extracellular] => pyruvate [cytoplasm]
   Genes: KLMA_80367

19732. diffusion: pyruvate [e]<=>[c]
   pyruvate [cytoplasm] => pyruvate [extracellular]
   Genes: KLMA_50592

19733. diffusion: pyruvate [e]<=>[c]
   pyruvate [extracellular] => pyruvate [cytoplasm]
   Genes: KLMA_50592

19734. diffusion: pyruvate [e]<=>[c]
   pyruvate [cytoplasm] => pyruvate [extracellular]
   Genes: KLMA_10712

19735. diffusion: pyruvate [e]<=>[c]
   pyruvate [extracellular] => pyruvate [cytoplasm]
   Genes: KLMA_10712

19736. diffusion: pyruvate [e]<=>[c]
   pyruvate [cytoplasm] => pyruvate [extracellular]
   Genes: KLMA_50274

19737. diffusion: pyruvate [e]<=>[c]
   pyruvate [extracellular] => pyruvate [cytoplasm]
   Genes: KLMA_50274

19738. symport: H+, ribitol [e]<=>[c]
   H+ [extracellular] + ribitol [extracellular] => H+ [cytoplasm] + ribitol [cytoplasm]
   Genes: KLMA_50362

19739. symport: H+, ribitol [e]<=>[c]
   H+ [cytoplasm] + ribitol [cytoplasm] => H+ [extracellular] + ribitol [extracellular]
   Genes: KLMA_50362

19740. symport: H+, ribitol [e]<=>[c]
   H+ [extracellular] + ribitol [extracellular] => H+ [cytoplasm] + ribitol [cytoplasm]
   Genes: KLMA_20402

19741. symport: H+, ribitol [e]<=>[c]
   H+ [cytoplasm] + ribitol [cytoplasm] => H+ [extracellular] + ribitol [extracellular]
   Genes: KLMA_20402

19742. symport: H+, ribitol [e]<=>[c]
   H+ [extracellular] + ribitol [extracellular] => H+ [cytoplasm] + ribitol [cytoplasm]
   Genes: KLMA_20580

19743. symport: H+, ribitol [e]<=>[c]
   H+ [cytoplasm] + ribitol [cytoplasm] => H+ [extracellular] + ribitol [extracellular]
   Genes: KLMA_20580

19744. symport: H+, ribitol [e]<=>[c]
   H+ [extracellular] + ribitol [extracellular] => H+ [cytoplasm] + ribitol [cytoplasm]
   Genes: KLMA_70050

19745. symport: H+, ribitol [e]<=>[c]
   H+ [cytoplasm] + ribitol [cytoplasm] => H+ [extracellular] + ribitol [extracellular]
   Genes: KLMA_70050

19746. symport: H+, ribitol [e]<=>[c]
   H+ [extracellular] + ribitol [extracellular] => H+ [cytoplasm] + ribitol [cytoplasm]
   Genes: KLMA_20830

19747. symport: H+, ribitol [e]<=>[c]
   H+ [cytoplasm] + ribitol [cytoplasm] => H+ [extracellular] + ribitol [extracellular]
   Genes: KLMA_20830

19748. symport: H+, ribitol [e]<=>[c]
   H+ [extracellular] + ribitol [extracellular] => H+ [cytoplasm] + ribitol [cytoplasm]
   Genes: KLMA_30010

19749. symport: H+, ribitol [e]<=>[c]
   H+ [cytoplasm] + ribitol [cytoplasm] => H+ [extracellular] + ribitol [extracellular]
   Genes: KLMA_30010

19750. symport: H+, ribitol [e]<=>[c]
   H+ [extracellular] + ribitol [extracellular] => H+ [cytoplasm] + ribitol [cytoplasm]
   Genes: KLMA_30728

19751. symport: H+, ribitol [e]<=>[c]
   H+ [cytoplasm] + ribitol [cytoplasm] => H+ [extracellular] + ribitol [extracellular]
   Genes: KLMA_30728

19752. symport: H+, ribitol [e]<=>[c]
   H+ [extracellular] + ribitol [extracellular] => H+ [cytoplasm] + ribitol [cytoplasm]
   Genes: KLMA_80005

19753. symport: H+, ribitol [e]<=>[c]
   H+ [cytoplasm] + ribitol [cytoplasm] => H+ [extracellular] + ribitol [extracellular]
   Genes: KLMA_80005

19754. symport: H+, ribitol [e]<=>[c]
   H+ [extracellular] + ribitol [extracellular] => H+ [cytoplasm] + ribitol [cytoplasm]
   Genes: KLMA_20638

19755. symport: H+, ribitol [e]<=>[c]
   H+ [cytoplasm] + ribitol [cytoplasm] => H+ [extracellular] + ribitol [extracellular]
   Genes: KLMA_20638

19756. symport: H+, ribitol [e]<=>[c]
   H+ [extracellular] + ribitol [extracellular] => H+ [cytoplasm] + ribitol [cytoplasm]
   Genes: KLMA_50363

19757. symport: H+, ribitol [e]<=>[c]
   H+ [cytoplasm] + ribitol [cytoplasm] => H+ [extracellular] + ribitol [extracellular]
   Genes: KLMA_50363

19758. symport: H+, ribitol [e]<=>[c]
   H+ [extracellular] + ribitol [extracellular] => H+ [cytoplasm] + ribitol [cytoplasm]
   Genes: KLMA_10545

19759. symport: H+, ribitol [e]<=>[c]
   H+ [cytoplasm] + ribitol [cytoplasm] => H+ [extracellular] + ribitol [extracellular]
   Genes: KLMA_10545

19760. symport: H+, ribitol [e]<=>[c]
   H+ [extracellular] + ribitol [extracellular] => H+ [cytoplasm] + ribitol [cytoplasm]
   Genes: KLMA_50364

19761. symport: H+, ribitol [e]<=>[c]
   H+ [cytoplasm] + ribitol [cytoplasm] => H+ [extracellular] + ribitol [extracellular]
   Genes: KLMA_50364

19762. symport: H+, ribitol [e]<=>[c]
   H+ [extracellular] + ribitol [extracellular] => H+ [cytoplasm] + ribitol [cytoplasm]
   Genes: KLMA_60507

19763. symport: H+, ribitol [e]<=>[c]
   H+ [cytoplasm] + ribitol [cytoplasm] => H+ [extracellular] + ribitol [extracellular]
   Genes: KLMA_60507

19764. symport: H+, ribitol [e]<=>[c]
   H+ [extracellular] + ribitol [extracellular] => H+ [cytoplasm] + ribitol [cytoplasm]
   Genes: KLMA_30607

19765. symport: H+, ribitol [e]<=>[c]
   H+ [cytoplasm] + ribitol [cytoplasm] => H+ [extracellular] + ribitol [extracellular]
   Genes: KLMA_30607

19766. symport: H+, ribitol [e]<=>[c]
   H+ [extracellular] + ribitol [extracellular] => H+ [cytoplasm] + ribitol [cytoplasm]
   Genes: KLMA_60180

19767. symport: H+, ribitol [e]<=>[c]
   H+ [cytoplasm] + ribitol [cytoplasm] => H+ [extracellular] + ribitol [extracellular]
   Genes: KLMA_60180

19768. symport: H+, ribitol [e]<=>[c]
   H+ [extracellular] + ribitol [extracellular] => H+ [cytoplasm] + ribitol [cytoplasm]
   Genes: KLMA_70145

19769. symport: H+, ribitol [e]<=>[c]
   H+ [cytoplasm] + ribitol [cytoplasm] => H+ [extracellular] + ribitol [extracellular]
   Genes: KLMA_70145

19770. symport: H+, ribitol [e]<=>[c]
   H+ [extracellular] + ribitol [extracellular] => H+ [cytoplasm] + ribitol [cytoplasm]
   Genes: KLMA_80101

19771. symport: H+, ribitol [e]<=>[c]
   H+ [cytoplasm] + ribitol [cytoplasm] => H+ [extracellular] + ribitol [extracellular]
   Genes: KLMA_80101

19772. symport: H+, ribitol [e]<=>[c]
   H+ [extracellular] + ribitol [extracellular] => H+ [cytoplasm] + ribitol [cytoplasm]
   Genes: KLMA_10546

19773. symport: H+, ribitol [e]<=>[c]
   H+ [cytoplasm] + ribitol [cytoplasm] => H+ [extracellular] + ribitol [extracellular]
   Genes: KLMA_10546

19774. symport: H+, ribitol [e]<=>[c]
   H+ [extracellular] + ribitol [extracellular] => H+ [cytoplasm] + ribitol [cytoplasm]
   Genes: KLMA_10547

19775. symport: H+, ribitol [e]<=>[c]
   H+ [cytoplasm] + ribitol [cytoplasm] => H+ [extracellular] + ribitol [extracellular]
   Genes: KLMA_10547

19776. symport: H+, ribitol [e]<=>[c]
   H+ [extracellular] + ribitol [extracellular] => H+ [cytoplasm] + ribitol [cytoplasm]
   Genes: KLMA_50032

19777. symport: H+, ribitol [e]<=>[c]
   H+ [cytoplasm] + ribitol [cytoplasm] => H+ [extracellular] + ribitol [extracellular]
   Genes: KLMA_50032

19778. symport: H+, ribitol [e]<=>[c]
   H+ [extracellular] + ribitol [extracellular] => H+ [cytoplasm] + ribitol [cytoplasm]
   Genes: KLMA_80389

19779. symport: H+, ribitol [e]<=>[c]
   H+ [cytoplasm] + ribitol [cytoplasm] => H+ [extracellular] + ribitol [extracellular]
   Genes: KLMA_80389

19780. symport: H+, ribitol [e]<=>[c]
   H+ [extracellular] + ribitol [extracellular] => H+ [cytoplasm] + ribitol [cytoplasm]
   Genes: KLMA_70003

19781. symport: H+, ribitol [e]<=>[c]
   H+ [cytoplasm] + ribitol [cytoplasm] => H+ [extracellular] + ribitol [extracellular]
   Genes: KLMA_70003

19782. symport: H+, ribitol [e]<=>[c]
   H+ [extracellular] + ribitol [extracellular] => H+ [cytoplasm] + ribitol [cytoplasm]
   Genes: KLMA_80273

19783. symport: H+, ribitol [e]<=>[c]
   H+ [cytoplasm] + ribitol [cytoplasm] => H+ [extracellular] + ribitol [extracellular]
   Genes: KLMA_80273

19784. symport: H+, ribitol [e]<=>[c]
   H+ [extracellular] + ribitol [extracellular] => H+ [cytoplasm] + ribitol [cytoplasm]
   Genes: KLMA_50360

19785. symport: H+, ribitol [e]<=>[c]
   H+ [cytoplasm] + ribitol [cytoplasm] => H+ [extracellular] + ribitol [extracellular]
   Genes: KLMA_50360

19786. symport: H+, ribitol [e]<=>[c]
   H+ [extracellular] + ribitol [extracellular] => H+ [cytoplasm] + ribitol [cytoplasm]
   Genes: KLMA_50361

19787. symport: H+, ribitol [e]<=>[c]
   H+ [cytoplasm] + ribitol [cytoplasm] => H+ [extracellular] + ribitol [extracellular]
   Genes: KLMA_50361

19788. symport: H+, sucrose [e]<=>[c]
   sucrose [extracellular] + H+ [extracellular] => H+ [cytoplasm] + sucrose [cytoplasm]
   Genes: KLMA_50362

19789. symport: H+, sucrose [e]<=>[c]
   H+ [cytoplasm] + sucrose [cytoplasm] => sucrose [extracellular] + H+ [extracellular]
   Genes: KLMA_50362

19790. symport: H+, sucrose [e]<=>[c]
   sucrose [extracellular] + H+ [extracellular] => H+ [cytoplasm] + sucrose [cytoplasm]
   Genes: KLMA_20580

19791. symport: H+, sucrose [e]<=>[c]
   H+ [cytoplasm] + sucrose [cytoplasm] => sucrose [extracellular] + H+ [extracellular]
   Genes: KLMA_20580

19792. symport: H+, sucrose [e]<=>[c]
   sucrose [extracellular] + H+ [extracellular] => H+ [cytoplasm] + sucrose [cytoplasm]
   Genes: KLMA_20638

19793. symport: H+, sucrose [e]<=>[c]
   H+ [cytoplasm] + sucrose [cytoplasm] => sucrose [extracellular] + H+ [extracellular]
   Genes: KLMA_20638

19794. symport: H+, sucrose [e]<=>[c]
   sucrose [extracellular] + H+ [extracellular] => H+ [cytoplasm] + sucrose [cytoplasm]
   Genes: KLMA_50363

19795. symport: H+, sucrose [e]<=>[c]
   H+ [cytoplasm] + sucrose [cytoplasm] => sucrose [extracellular] + H+ [extracellular]
   Genes: KLMA_50363

19796. symport: H+, sucrose [e]<=>[c]
   sucrose [extracellular] + H+ [extracellular] => H+ [cytoplasm] + sucrose [cytoplasm]
   Genes: KLMA_50364

19797. symport: H+, sucrose [e]<=>[c]
   H+ [cytoplasm] + sucrose [cytoplasm] => sucrose [extracellular] + H+ [extracellular]
   Genes: KLMA_50364

19798. symport: H+, sucrose [e]<=>[c]
   sucrose [extracellular] + H+ [extracellular] => H+ [cytoplasm] + sucrose [cytoplasm]
   Genes: KLMA_60507

19799. symport: H+, sucrose [e]<=>[c]
   H+ [cytoplasm] + sucrose [cytoplasm] => sucrose [extracellular] + H+ [extracellular]
   Genes: KLMA_60507

19800. symport: H+, sucrose [e]<=>[c]
   sucrose [extracellular] + H+ [extracellular] => H+ [cytoplasm] + sucrose [cytoplasm]
   Genes: KLMA_80101

19801. symport: H+, sucrose [e]<=>[c]
   H+ [cytoplasm] + sucrose [cytoplasm] => sucrose [extracellular] + H+ [extracellular]
   Genes: KLMA_80101

19802. symport: H+, sucrose [e]<=>[c]
   sucrose [extracellular] + H+ [extracellular] => H+ [cytoplasm] + sucrose [cytoplasm]
   Genes: KLMA_10545

19803. symport: H+, sucrose [e]<=>[c]
   H+ [cytoplasm] + sucrose [cytoplasm] => sucrose [extracellular] + H+ [extracellular]
   Genes: KLMA_10545

19804. symport: H+, sucrose [e]<=>[c]
   sucrose [extracellular] + H+ [extracellular] => H+ [cytoplasm] + sucrose [cytoplasm]
   Genes: KLMA_10546

19805. symport: H+, sucrose [e]<=>[c]
   H+ [cytoplasm] + sucrose [cytoplasm] => sucrose [extracellular] + H+ [extracellular]
   Genes: KLMA_10546

19806. symport: H+, sucrose [e]<=>[c]
   sucrose [extracellular] + H+ [extracellular] => H+ [cytoplasm] + sucrose [cytoplasm]
   Genes: KLMA_10547

19807. symport: H+, sucrose [e]<=>[c]
   H+ [cytoplasm] + sucrose [cytoplasm] => sucrose [extracellular] + H+ [extracellular]
   Genes: KLMA_10547

19808. symport: H+, sucrose [e]<=>[c]
   sucrose [extracellular] + H+ [extracellular] => H+ [cytoplasm] + sucrose [cytoplasm]
   Genes: KLMA_50032

19809. symport: H+, sucrose [e]<=>[c]
   H+ [cytoplasm] + sucrose [cytoplasm] => sucrose [extracellular] + H+ [extracellular]
   Genes: KLMA_50032

19810. symport: H+, sucrose [e]<=>[c]
   sucrose [extracellular] + H+ [extracellular] => H+ [cytoplasm] + sucrose [cytoplasm]
   Genes: KLMA_80389

19811. symport: H+, sucrose [e]<=>[c]
   H+ [cytoplasm] + sucrose [cytoplasm] => sucrose [extracellular] + H+ [extracellular]
   Genes: KLMA_80389

19812. symport: H+, sucrose [e]<=>[c]
   sucrose [extracellular] + H+ [extracellular] => H+ [cytoplasm] + sucrose [cytoplasm]
   Genes: KLMA_70003

19813. symport: H+, sucrose [e]<=>[c]
   H+ [cytoplasm] + sucrose [cytoplasm] => sucrose [extracellular] + H+ [extracellular]
   Genes: KLMA_70003

19814. symport: H+, sucrose [e]<=>[c]
   sucrose [extracellular] + H+ [extracellular] => H+ [cytoplasm] + sucrose [cytoplasm]
   Genes: KLMA_80273

19815. symport: H+, sucrose [e]<=>[c]
   H+ [cytoplasm] + sucrose [cytoplasm] => sucrose [extracellular] + H+ [extracellular]
   Genes: KLMA_80273

19816. symport: H+, sucrose [e]<=>[c]
   sucrose [extracellular] + H+ [extracellular] => H+ [cytoplasm] + sucrose [cytoplasm]
   Genes: KLMA_50360

19817. symport: H+, sucrose [e]<=>[c]
   H+ [cytoplasm] + sucrose [cytoplasm] => sucrose [extracellular] + H+ [extracellular]
   Genes: KLMA_50360

19818. symport: H+, sucrose [e]<=>[c]
   sucrose [extracellular] + H+ [extracellular] => H+ [cytoplasm] + sucrose [cytoplasm]
   Genes: KLMA_50361

19819. symport: H+, sucrose [e]<=>[c]
   H+ [cytoplasm] + sucrose [cytoplasm] => sucrose [extracellular] + H+ [extracellular]
   Genes: KLMA_50361

19820. symport: H+, trehalose [e]<=>[c]
   H+ [extracellular] + trehalose [extracellular] => H+ [cytoplasm] + trehalose [cytoplasm]
   Genes: KLMA_20580

19821. symport: H+, trehalose [e]<=>[c]
   H+ [cytoplasm] + trehalose [cytoplasm] => H+ [extracellular] + trehalose [extracellular]
   Genes: KLMA_20580

19822. symport: H+, trehalose [e]<=>[c]
   H+ [extracellular] + trehalose [extracellular] => H+ [cytoplasm] + trehalose [cytoplasm]
   Genes: KLMA_20638

19823. symport: H+, trehalose [e]<=>[c]
   H+ [cytoplasm] + trehalose [cytoplasm] => H+ [extracellular] + trehalose [extracellular]
   Genes: KLMA_20638

19824. symport: H+, trehalose [e]<=>[c]
   H+ [extracellular] + trehalose [extracellular] => H+ [cytoplasm] + trehalose [cytoplasm]
   Genes: KLMA_50363

19825. symport: H+, trehalose [e]<=>[c]
   H+ [cytoplasm] + trehalose [cytoplasm] => H+ [extracellular] + trehalose [extracellular]
   Genes: KLMA_50363

19826. symport: H+, trehalose [e]<=>[c]
   H+ [extracellular] + trehalose [extracellular] => H+ [cytoplasm] + trehalose [cytoplasm]
   Genes: KLMA_50364

19827. symport: H+, trehalose [e]<=>[c]
   H+ [cytoplasm] + trehalose [cytoplasm] => H+ [extracellular] + trehalose [extracellular]
   Genes: KLMA_50364

19828. symport: H+, trehalose [e]<=>[c]
   H+ [extracellular] + trehalose [extracellular] => H+ [cytoplasm] + trehalose [cytoplasm]
   Genes: KLMA_60507

19829. symport: H+, trehalose [e]<=>[c]
   H+ [cytoplasm] + trehalose [cytoplasm] => H+ [extracellular] + trehalose [extracellular]
   Genes: KLMA_60507

19830. symport: H+, trehalose [e]<=>[c]
   H+ [extracellular] + trehalose [extracellular] => H+ [cytoplasm] + trehalose [cytoplasm]
   Genes: KLMA_80101

19831. symport: H+, trehalose [e]<=>[c]
   H+ [cytoplasm] + trehalose [cytoplasm] => H+ [extracellular] + trehalose [extracellular]
   Genes: KLMA_80101

19832. symport: H+, trehalose [e]<=>[c]
   H+ [extracellular] + trehalose [extracellular] => H+ [cytoplasm] + trehalose [cytoplasm]
   Genes: KLMA_10545

19833. symport: H+, trehalose [e]<=>[c]
   H+ [cytoplasm] + trehalose [cytoplasm] => H+ [extracellular] + trehalose [extracellular]
   Genes: KLMA_10545

19834. symport: H+, trehalose [e]<=>[c]
   H+ [extracellular] + trehalose [extracellular] => H+ [cytoplasm] + trehalose [cytoplasm]
   Genes: KLMA_10546

19835. symport: H+, trehalose [e]<=>[c]
   H+ [cytoplasm] + trehalose [cytoplasm] => H+ [extracellular] + trehalose [extracellular]
   Genes: KLMA_10546

19836. symport: H+, trehalose [e]<=>[c]
   H+ [extracellular] + trehalose [extracellular] => H+ [cytoplasm] + trehalose [cytoplasm]
   Genes: KLMA_10547

19837. symport: H+, trehalose [e]<=>[c]
   H+ [cytoplasm] + trehalose [cytoplasm] => H+ [extracellular] + trehalose [extracellular]
   Genes: KLMA_10547

19838. symport: H+, trehalose [e]<=>[c]
   H+ [extracellular] + trehalose [extracellular] => H+ [cytoplasm] + trehalose [cytoplasm]
   Genes: KLMA_50032

19839. symport: H+, trehalose [e]<=>[c]
   H+ [cytoplasm] + trehalose [cytoplasm] => H+ [extracellular] + trehalose [extracellular]
   Genes: KLMA_50032

19840. symport: H+, trehalose [e]<=>[c]
   H+ [extracellular] + trehalose [extracellular] => H+ [cytoplasm] + trehalose [cytoplasm]
   Genes: KLMA_80389

19841. symport: H+, trehalose [e]<=>[c]
   H+ [cytoplasm] + trehalose [cytoplasm] => H+ [extracellular] + trehalose [extracellular]
   Genes: KLMA_80389

19842. symport: H+, trehalose [e]<=>[c]
   H+ [extracellular] + trehalose [extracellular] => H+ [cytoplasm] + trehalose [cytoplasm]
   Genes: KLMA_70003

19843. symport: H+, trehalose [e]<=>[c]
   H+ [cytoplasm] + trehalose [cytoplasm] => H+ [extracellular] + trehalose [extracellular]
   Genes: KLMA_70003

19844. symport: H+, trehalose [e]<=>[c]
   H+ [extracellular] + trehalose [extracellular] => H+ [cytoplasm] + trehalose [cytoplasm]
   Genes: KLMA_50360

19845. symport: H+, trehalose [e]<=>[c]
   H+ [cytoplasm] + trehalose [cytoplasm] => H+ [extracellular] + trehalose [extracellular]
   Genes: KLMA_50360

19846. symport: H+, trehalose [e]<=>[c]
   H+ [extracellular] + trehalose [extracellular] => H+ [cytoplasm] + trehalose [cytoplasm]
   Genes: KLMA_50361

19847. symport: H+, trehalose [e]<=>[c]
   H+ [cytoplasm] + trehalose [cytoplasm] => H+ [extracellular] + trehalose [extracellular]
   Genes: KLMA_50361

19848. symport: H+, trehalose [e]<=>[c]
   H+ [extracellular] + trehalose [extracellular] => H+ [cytoplasm] + trehalose [cytoplasm]
   Genes: KLMA_50362

19849. symport: H+, trehalose [e]<=>[c]
   H+ [cytoplasm] + trehalose [cytoplasm] => H+ [extracellular] + trehalose [extracellular]
   Genes: KLMA_50362

19850. symport: H+, xylitol [e]<=>[c]
   H+ [extracellular] + xylitol [extracellular] => H+ [cytoplasm] + xylitol [cytoplasm]
   Genes: KLMA_50362

19851. symport: H+, xylitol [e]<=>[c]
   H+ [cytoplasm] + xylitol [cytoplasm] => H+ [extracellular] + xylitol [extracellular]
   Genes: KLMA_50362

19852. symport: H+, xylitol [e]<=>[c]
   H+ [extracellular] + xylitol [extracellular] => H+ [cytoplasm] + xylitol [cytoplasm]
   Genes: KLMA_20402

19853. symport: H+, xylitol [e]<=>[c]
   H+ [cytoplasm] + xylitol [cytoplasm] => H+ [extracellular] + xylitol [extracellular]
   Genes: KLMA_20402

19854. symport: H+, xylitol [e]<=>[c]
   H+ [extracellular] + xylitol [extracellular] => H+ [cytoplasm] + xylitol [cytoplasm]
   Genes: KLMA_20580

19855. symport: H+, xylitol [e]<=>[c]
   H+ [cytoplasm] + xylitol [cytoplasm] => H+ [extracellular] + xylitol [extracellular]
   Genes: KLMA_20580

19856. symport: H+, xylitol [e]<=>[c]
   H+ [extracellular] + xylitol [extracellular] => H+ [cytoplasm] + xylitol [cytoplasm]
   Genes: KLMA_70050

19857. symport: H+, xylitol [e]<=>[c]
   H+ [cytoplasm] + xylitol [cytoplasm] => H+ [extracellular] + xylitol [extracellular]
   Genes: KLMA_70050

19858. symport: H+, xylitol [e]<=>[c]
   H+ [extracellular] + xylitol [extracellular] => H+ [cytoplasm] + xylitol [cytoplasm]
   Genes: KLMA_20830

19859. symport: H+, xylitol [e]<=>[c]
   H+ [cytoplasm] + xylitol [cytoplasm] => H+ [extracellular] + xylitol [extracellular]
   Genes: KLMA_20830

19860. symport: H+, xylitol [e]<=>[c]
   H+ [extracellular] + xylitol [extracellular] => H+ [cytoplasm] + xylitol [cytoplasm]
   Genes: KLMA_30010

19861. symport: H+, xylitol [e]<=>[c]
   H+ [cytoplasm] + xylitol [cytoplasm] => H+ [extracellular] + xylitol [extracellular]
   Genes: KLMA_30010

19862. symport: H+, xylitol [e]<=>[c]
   H+ [extracellular] + xylitol [extracellular] => H+ [cytoplasm] + xylitol [cytoplasm]
   Genes: KLMA_30728

19863. symport: H+, xylitol [e]<=>[c]
   H+ [cytoplasm] + xylitol [cytoplasm] => H+ [extracellular] + xylitol [extracellular]
   Genes: KLMA_30728

19864. symport: H+, xylitol [e]<=>[c]
   H+ [extracellular] + xylitol [extracellular] => H+ [cytoplasm] + xylitol [cytoplasm]
   Genes: KLMA_80005

19865. symport: H+, xylitol [e]<=>[c]
   H+ [cytoplasm] + xylitol [cytoplasm] => H+ [extracellular] + xylitol [extracellular]
   Genes: KLMA_80005

19866. symport: H+, xylitol [e]<=>[c]
   H+ [extracellular] + xylitol [extracellular] => H+ [cytoplasm] + xylitol [cytoplasm]
   Genes: KLMA_20638

19867. symport: H+, xylitol [e]<=>[c]
   H+ [cytoplasm] + xylitol [cytoplasm] => H+ [extracellular] + xylitol [extracellular]
   Genes: KLMA_20638

19868. symport: H+, xylitol [e]<=>[c]
   H+ [extracellular] + xylitol [extracellular] => H+ [cytoplasm] + xylitol [cytoplasm]
   Genes: KLMA_50363

19869. symport: H+, xylitol [e]<=>[c]
   H+ [cytoplasm] + xylitol [cytoplasm] => H+ [extracellular] + xylitol [extracellular]
   Genes: KLMA_50363

19870. symport: H+, xylitol [e]<=>[c]
   H+ [extracellular] + xylitol [extracellular] => H+ [cytoplasm] + xylitol [cytoplasm]
   Genes: KLMA_10545

19871. symport: H+, xylitol [e]<=>[c]
   H+ [cytoplasm] + xylitol [cytoplasm] => H+ [extracellular] + xylitol [extracellular]
   Genes: KLMA_10545

19872. symport: H+, xylitol [e]<=>[c]
   H+ [extracellular] + xylitol [extracellular] => H+ [cytoplasm] + xylitol [cytoplasm]
   Genes: KLMA_50364

19873. symport: H+, xylitol [e]<=>[c]
   H+ [cytoplasm] + xylitol [cytoplasm] => H+ [extracellular] + xylitol [extracellular]
   Genes: KLMA_50364

19874. symport: H+, xylitol [e]<=>[c]
   H+ [extracellular] + xylitol [extracellular] => H+ [cytoplasm] + xylitol [cytoplasm]
   Genes: KLMA_60507

19875. symport: H+, xylitol [e]<=>[c]
   H+ [cytoplasm] + xylitol [cytoplasm] => H+ [extracellular] + xylitol [extracellular]
   Genes: KLMA_60507

19876. symport: H+, xylitol [e]<=>[c]
   H+ [extracellular] + xylitol [extracellular] => H+ [cytoplasm] + xylitol [cytoplasm]
   Genes: KLMA_30607

19877. symport: H+, xylitol [e]<=>[c]
   H+ [cytoplasm] + xylitol [cytoplasm] => H+ [extracellular] + xylitol [extracellular]
   Genes: KLMA_30607

19878. symport: H+, xylitol [e]<=>[c]
   H+ [extracellular] + xylitol [extracellular] => H+ [cytoplasm] + xylitol [cytoplasm]
   Genes: KLMA_60180

19879. symport: H+, xylitol [e]<=>[c]
   H+ [cytoplasm] + xylitol [cytoplasm] => H+ [extracellular] + xylitol [extracellular]
   Genes: KLMA_60180

19880. symport: H+, xylitol [e]<=>[c]
   H+ [extracellular] + xylitol [extracellular] => H+ [cytoplasm] + xylitol [cytoplasm]
   Genes: KLMA_70145

19881. symport: H+, xylitol [e]<=>[c]
   H+ [cytoplasm] + xylitol [cytoplasm] => H+ [extracellular] + xylitol [extracellular]
   Genes: KLMA_70145

19882. symport: H+, xylitol [e]<=>[c]
   H+ [extracellular] + xylitol [extracellular] => H+ [cytoplasm] + xylitol [cytoplasm]
   Genes: KLMA_80101

19883. symport: H+, xylitol [e]<=>[c]
   H+ [cytoplasm] + xylitol [cytoplasm] => H+ [extracellular] + xylitol [extracellular]
   Genes: KLMA_80101

19884. symport: H+, xylitol [e]<=>[c]
   H+ [extracellular] + xylitol [extracellular] => H+ [cytoplasm] + xylitol [cytoplasm]
   Genes: KLMA_10546

19885. symport: H+, xylitol [e]<=>[c]
   H+ [cytoplasm] + xylitol [cytoplasm] => H+ [extracellular] + xylitol [extracellular]
   Genes: KLMA_10546

19886. symport: H+, xylitol [e]<=>[c]
   H+ [extracellular] + xylitol [extracellular] => H+ [cytoplasm] + xylitol [cytoplasm]
   Genes: KLMA_10547

19887. symport: H+, xylitol [e]<=>[c]
   H+ [cytoplasm] + xylitol [cytoplasm] => H+ [extracellular] + xylitol [extracellular]
   Genes: KLMA_10547

19888. symport: H+, xylitol [e]<=>[c]
   H+ [extracellular] + xylitol [extracellular] => H+ [cytoplasm] + xylitol [cytoplasm]
   Genes: KLMA_50032

19889. symport: H+, xylitol [e]<=>[c]
   H+ [cytoplasm] + xylitol [cytoplasm] => H+ [extracellular] + xylitol [extracellular]
   Genes: KLMA_50032

19890. symport: H+, xylitol [e]<=>[c]
   H+ [extracellular] + xylitol [extracellular] => H+ [cytoplasm] + xylitol [cytoplasm]
   Genes: KLMA_80389

19891. symport: H+, xylitol [e]<=>[c]
   H+ [cytoplasm] + xylitol [cytoplasm] => H+ [extracellular] + xylitol [extracellular]
   Genes: KLMA_80389

19892. symport: H+, xylitol [e]<=>[c]
   H+ [extracellular] + xylitol [extracellular] => H+ [cytoplasm] + xylitol [cytoplasm]
   Genes: KLMA_70003

19893. symport: H+, xylitol [e]<=>[c]
   H+ [cytoplasm] + xylitol [cytoplasm] => H+ [extracellular] + xylitol [extracellular]
   Genes: KLMA_70003

19894. symport: H+, xylitol [e]<=>[c]
   H+ [extracellular] + xylitol [extracellular] => H+ [cytoplasm] + xylitol [cytoplasm]
   Genes: KLMA_80273

19895. symport: H+, xylitol [e]<=>[c]
   H+ [cytoplasm] + xylitol [cytoplasm] => H+ [extracellular] + xylitol [extracellular]
   Genes: KLMA_80273

19896. symport: H+, xylitol [e]<=>[c]
   H+ [extracellular] + xylitol [extracellular] => H+ [cytoplasm] + xylitol [cytoplasm]
   Genes: KLMA_50360

19897. symport: H+, xylitol [e]<=>[c]
   H+ [cytoplasm] + xylitol [cytoplasm] => H+ [extracellular] + xylitol [extracellular]
   Genes: KLMA_50360

19898. symport: H+, xylitol [e]<=>[c]
   H+ [extracellular] + xylitol [extracellular] => H+ [cytoplasm] + xylitol [cytoplasm]
   Genes: KLMA_50361

19899. symport: H+, xylitol [e]<=>[c]
   H+ [cytoplasm] + xylitol [cytoplasm] => H+ [extracellular] + xylitol [extracellular]
   Genes: KLMA_50361

19900. symport: putrescine, H+ [e]=>[c]
   H+ [extracellular] + putrescine [extracellular] => H+ [cytoplasm] + putrescine [cytoplasm]
   Genes: KLMA_50040

19901. antiport: H+, putrescine [e]<=>[c]
   putrescine [cytoplasm] + H+ [extracellular] => H+ [cytoplasm] + putrescine [extracellular]
   Genes: KLMA_10789

19902. symport: putrescine, H+ [e]=>[c]
   H+ [extracellular] + putrescine [extracellular] => H+ [cytoplasm] + putrescine [cytoplasm]
   Genes: KLMA_20833

19903. antiport: H+, putrescine [e]<=>[c]
   putrescine [cytoplasm] + H+ [extracellular] => H+ [cytoplasm] + putrescine [extracellular]
   Genes: KLMA_50233

19904. symport: putrescine, H+ [e]=>[c]
   H+ [extracellular] + putrescine [extracellular] => H+ [cytoplasm] + putrescine [cytoplasm]
   Genes: KLMA_50637

19905. antiport: H+, putrescine [e]<=>[c]
   putrescine [cytoplasm] + H+ [extracellular] => H+ [cytoplasm] + putrescine [extracellular]
   Genes: KLMA_40096

19906. symport: putrescine, H+ [e]=>[c]
   H+ [extracellular] + putrescine [extracellular] => H+ [cytoplasm] + putrescine [cytoplasm]
   Genes: KLMA_10106

19907. antiport: H+, putrescine [e]<=>[c]
   putrescine [cytoplasm] + H+ [extracellular] => H+ [cytoplasm] + putrescine [extracellular]
   Genes: KLMA_20544

19908. symport: putrescine, H+ [e]=>[c]
   H+ [extracellular] + putrescine [extracellular] => H+ [cytoplasm] + putrescine [cytoplasm]
   Genes: KLMA_60074

19909. antiport: H+, putrescine [e]<=>[c]
   putrescine [cytoplasm] + H+ [extracellular] => H+ [cytoplasm] + putrescine [extracellular]
   Genes: KLMA_10386

19910. symport: putrescine, H+ [e]=>[c]
   H+ [extracellular] + putrescine [extracellular] => H+ [cytoplasm] + putrescine [cytoplasm]
   Genes: KLMA_10394

19911. symport: putrescine, H+ [e]=>[c]
   H+ [extracellular] + putrescine [extracellular] => H+ [cytoplasm] + putrescine [cytoplasm]
   Genes: KLMA_10071

19912. symport: putrescine, H+ [e]=>[c]
   H+ [extracellular] + putrescine [extracellular] => H+ [cytoplasm] + putrescine [cytoplasm]
   Genes: KLMA_80054

19913. symport: putrescine, H+ [e]=>[c]
   H+ [extracellular] + putrescine [extracellular] => H+ [cytoplasm] + putrescine [cytoplasm]
   Genes: KLMA_30509

19914. symport: putrescine, H+ [e]=>[c]
   H+ [extracellular] + putrescine [extracellular] => H+ [cytoplasm] + putrescine [cytoplasm]
   Genes: KLMA_10107

19915. symport: putrescine, H+ [e]=>[c]
   H+ [extracellular] + putrescine [extracellular] => H+ [cytoplasm] + putrescine [cytoplasm]
   Genes: KLMA_30073

19916. symport: putrescine, H+ [e]=>[c]
   H+ [extracellular] + putrescine [extracellular] => H+ [cytoplasm] + putrescine [cytoplasm]
   Genes: KLMA_70214

19917. symport: putrescine, H+ [e]=>[c]
   H+ [extracellular] + putrescine [extracellular] => H+ [cytoplasm] + putrescine [cytoplasm]
   Genes: KLMA_30017

19918. symport: putrescine, H+ [e]=>[c]
   H+ [extracellular] + putrescine [extracellular] => H+ [cytoplasm] + putrescine [cytoplasm]
   Genes: KLMA_60221

19919. symport: putrescine, H+ [e]=>[c]
   H+ [extracellular] + putrescine [extracellular] => H+ [cytoplasm] + putrescine [cytoplasm]
   Genes: KLMA_50232

19920. symport: putrescine, H+ [e]=>[c]
   H+ [extracellular] + putrescine [extracellular] => H+ [cytoplasm] + putrescine [cytoplasm]
   Genes: KLMA_30352

19921. symport: putrescine, H+ [e]=>[c]
   H+ [extracellular] + putrescine [extracellular] => H+ [cytoplasm] + putrescine [cytoplasm]
   Genes: KLMA_50507

19922. symport: putrescine, H+ [e]=>[c]
   H+ [extracellular] + putrescine [extracellular] => H+ [cytoplasm] + putrescine [cytoplasm]
   Genes: KLMA_10532

19923. symport: putrescine, H+ [e]=>[c]
   H+ [extracellular] + putrescine [extracellular] => H+ [cytoplasm] + putrescine [cytoplasm]
   Genes: KLMA_10386

19924. symport: putrescine, H+ [e]=>[c]
   H+ [extracellular] + putrescine [extracellular] => H+ [cytoplasm] + putrescine [cytoplasm]
   Genes: KLMA_70384

19925. symport: putrescine, H+ [e]=>[c]
   H+ [extracellular] + putrescine [extracellular] => H+ [cytoplasm] + putrescine [cytoplasm]
   Genes: KLMA_80006

19926. symport: putrescine, H+ [e]=>[c]
   H+ [extracellular] + putrescine [extracellular] => H+ [cytoplasm] + putrescine [cytoplasm]
   Genes: KLMA_80007

19927. symport: putrescine, H+ [e]=>[c]
   H+ [extracellular] + putrescine [extracellular] => H+ [cytoplasm] + putrescine [cytoplasm]
   Genes: KLMA_10102

19928. symport: putrescine, H+ [e]=>[c]
   H+ [extracellular] + putrescine [extracellular] => H+ [cytoplasm] + putrescine [cytoplasm]
   Genes: KLMA_70424

19929. symport: putrescine, H+ [e]=>[c]
   H+ [extracellular] + putrescine [extracellular] => H+ [cytoplasm] + putrescine [cytoplasm]
   Genes: KLMA_80233

19930. symport: putrescine, H+ [e]=>[c]
   H+ [extracellular] + putrescine [extracellular] => H+ [cytoplasm] + putrescine [cytoplasm]
   Genes: KLMA_70152

19931. symport: putrescine, H+ [e]=>[c]
   H+ [extracellular] + putrescine [extracellular] => H+ [cytoplasm] + putrescine [cytoplasm]
   Genes: KLMA_80122

19932. symport: putrescine, H+ [e]=>[c]
   H+ [extracellular] + putrescine [extracellular] => H+ [cytoplasm] + putrescine [cytoplasm]
   Genes: KLMA_40123

19933. symport: putrescine, H+ [e]=>[c]
   H+ [extracellular] + putrescine [extracellular] => H+ [cytoplasm] + putrescine [cytoplasm]
   Genes: KLMA_10005

19934. antiport: H+, putrescine [e]<=>[c]
   H+ [cytoplasm] + putrescine [extracellular] => putrescine [cytoplasm] + H+ [extracellular]
   Genes: KLMA_10789

19935. antiport: H+, putrescine [e]<=>[c]
   H+ [cytoplasm] + putrescine [extracellular] => putrescine [cytoplasm] + H+ [extracellular]
   Genes: KLMA_50233

19936. antiport: H+, putrescine [e]<=>[c]
   H+ [cytoplasm] + putrescine [extracellular] => putrescine [cytoplasm] + H+ [extracellular]
   Genes: KLMA_40096

19937. antiport: H+, putrescine [e]<=>[c]
   H+ [cytoplasm] + putrescine [extracellular] => putrescine [cytoplasm] + H+ [extracellular]
   Genes: KLMA_20544

19938. antiport: H+, putrescine [e]<=>[c]
   H+ [cytoplasm] + putrescine [extracellular] => putrescine [cytoplasm] + H+ [extracellular]
   Genes: KLMA_10386

19939. symport: spermidine, H+ [e]=>[c]
   H+ [extracellular] + spermidine [extracellular] => H+ [cytoplasm] + spermidine [cytoplasm]
   Genes: KLMA_50040

19940. antiport: H+, spermidine [e]<=>[c]
   spermidine [cytoplasm] + H+ [extracellular] => H+ [cytoplasm] + spermidine [extracellular]
   Genes: KLMA_10789

19941. symport: spermidine, H+ [e]=>[c]
   H+ [extracellular] + spermidine [extracellular] => H+ [cytoplasm] + spermidine [cytoplasm]
   Genes: KLMA_20833

19942. antiport: H+, spermidine [e]<=>[c]
   spermidine [cytoplasm] + H+ [extracellular] => H+ [cytoplasm] + spermidine [extracellular]
   Genes: KLMA_50233

19943. symport: spermidine, H+ [e]=>[c]
   H+ [extracellular] + spermidine [extracellular] => H+ [cytoplasm] + spermidine [cytoplasm]
   Genes: KLMA_50637

19944. antiport: H+, spermidine [e]<=>[c]
   spermidine [cytoplasm] + H+ [extracellular] => H+ [cytoplasm] + spermidine [extracellular]
   Genes: KLMA_40096

19945. symport: spermidine, H+ [e]=>[c]
   H+ [extracellular] + spermidine [extracellular] => H+ [cytoplasm] + spermidine [cytoplasm]
   Genes: KLMA_10106

19946. antiport: H+, spermidine [e]<=>[c]
   spermidine [cytoplasm] + H+ [extracellular] => H+ [cytoplasm] + spermidine [extracellular]
   Genes: KLMA_20544

19947. symport: spermidine, H+ [e]=>[c]
   H+ [extracellular] + spermidine [extracellular] => H+ [cytoplasm] + spermidine [cytoplasm]
   Genes: KLMA_60074

19948. antiport: H+, spermidine [e]<=>[c]
   spermidine [cytoplasm] + H+ [extracellular] => H+ [cytoplasm] + spermidine [extracellular]
   Genes: KLMA_10386

19949. symport: spermidine, H+ [e]=>[c]
   H+ [extracellular] + spermidine [extracellular] => H+ [cytoplasm] + spermidine [cytoplasm]
   Genes: KLMA_10394

19950. symport: spermidine, H+ [e]=>[c]
   H+ [extracellular] + spermidine [extracellular] => H+ [cytoplasm] + spermidine [cytoplasm]
   Genes: KLMA_10071

19951. symport: spermidine, H+ [e]=>[c]
   H+ [extracellular] + spermidine [extracellular] => H+ [cytoplasm] + spermidine [cytoplasm]
   Genes: KLMA_80054

19952. symport: spermidine, H+ [e]=>[c]
   H+ [extracellular] + spermidine [extracellular] => H+ [cytoplasm] + spermidine [cytoplasm]
   Genes: KLMA_30509

19953. symport: spermidine, H+ [e]=>[c]
   H+ [extracellular] + spermidine [extracellular] => H+ [cytoplasm] + spermidine [cytoplasm]
   Genes: KLMA_10107

19954. symport: spermidine, H+ [e]=>[c]
   H+ [extracellular] + spermidine [extracellular] => H+ [cytoplasm] + spermidine [cytoplasm]
   Genes: KLMA_30073

19955. symport: spermidine, H+ [e]=>[c]
   H+ [extracellular] + spermidine [extracellular] => H+ [cytoplasm] + spermidine [cytoplasm]
   Genes: KLMA_70214

Subsystem: Transport